Nucleotides and nucleic acids in an organism or community that the file does not name
Subsystem of Lplantarum.tcds.top4.gramPosN.cim8.manual (NoraBeier/cAAMsGEMs_of_SIHUMIx), a genome-scale metabolic model of an organism or community that the file does not name. It holds 10 reactions and 7 genes.
The model file names no subsystems; reactions are grouped by the subsystem or pathway that their identifiers have in BiGG, VMH, KEGG or MetaCyc, so a group may be only a fragment of its pathway.

1. 3  nucleotidase  3  UMP, EC 3.1.3.6
   3 UMP + H2O <=> Phosphate + Uridine  (cytosol)
   Genes: lcl_CP039121_1_prot_QMW81809_1_250

2. 3  nucleotidase  3  cMP, EC 3.1.3.6
   3 CMP + H2O <=> Cytidine + Phosphate  (cytosol)
   Genes: lcl_CP039121_1_prot_QMW81809_1_250

3. 3  nucleotidase  guanosine 3  phosphate, EC 3.1.3.6
   Guanosine 3 phosphate + H2O <=> Guanosine + Phosphate  (cytosol)
   Genes: lcl_CP039121_1_prot_QMW81809_1_250

4. Deoxyinosine kinase
   ATP + Deoxyinosine => ADP + DIMP C10H12N4O7P + H+  (cytosol)
   Genes: lcl_CP039121_1_prot_QMW83698_1_2258

5. NAD kinase  GTP, EC 2.7.1.23
   GTP + NAD+ => GDP + H+ + NADP+  (cytosol)
   Genes: lcl_CP039121_1_prot_QMW83382_1_1922

6. NAD kinase  dATP, EC 2.7.1.23
   DATP + NAD+ => DADP + H+ + NADP+  (cytosol)
   Genes: lcl_CP039121_1_prot_QMW83382_1_1922

7. NAD kinase  dGTP, EC 2.7.1.23
   DGTP + NAD+ => DGDP + H+ + NADP+  (cytosol)
   Genes: lcl_CP039121_1_prot_QMW83382_1_1922

8. NAD kinase  dCTP, EC 2.7.1.23
   DCTP + NAD+ => DCDP + H+ + NADP+  (cytosol)
   Genes: lcl_CP039121_1_prot_QMW83382_1_1922

9. Phosphoribosylformylglycinamidine synthase, EC 6.3.5.3
   ATP + N2-Formyl-N1-(5-phospho-D-ribosyl)glycinamide + L-Glutamine + H2O => ADP + 2-(Formamido)-N1-(5-phospho-D-ribosyl)acetamidine + L-Glutamate + 2 H+ + Phosphate  (cytosol)
   Genes: lcl_CP039121_1_prot_QMW82326_1_797 or (lcl_CP039121_1_prot_QMW82324_1_795 and lcl_CP039121_1_prot_QMW82325_1_796)

10. Phosphoribosylaminoimidazole synthetase, EC 6.3.3.1
   ATP + 2-(Formamido)-N1-(5-phospho-D-ribosyl)acetamidine => ADP + 5-amino-1-(5-phospho-D-ribosyl)imidazole + H+ + Phosphate  (cytosol)
   Genes: lcl_CP039121_1_prot_QMW82328_1_799

Genes: lcl_CP039121_1_prot_QMW81809_1_250, lcl_CP039121_1_prot_QMW83698_1_2258, lcl_CP039121_1_prot_QMW83382_1_1922, lcl_CP039121_1_prot_QMW82328_1_799, lcl_CP039121_1_prot_QMW82326_1_797, lcl_CP039121_1_prot_QMW82324_1_795, lcl_CP039121_1_prot_QMW82325_1_796